GLYCINE, SERINE, ALANINE AND THREONINE METABOLISM in an organism or community that the file does not name
Subsystem of AUG15_reduced_model_CF_ZeLa_P4_Bio144 (LewisLabUCSD/iCHO3K), a genome-scale metabolic model of an organism or community that the file does not name. It holds 14 reactions and 17 genes.

reaction | equation | compartment | EC | gene rule | PMID
ALR: Aldose reductase | h2o + NADP+ + methylglyoxal → 2 H+ + NADPH + pyruvate | cytosol | 1.2.1.19, 1.2.1.23, 1.2.1.49 | Akr1b1 | -
r0160: L-Serine:pyruvate aminotransferase Glycine, serine and threonine metabolism EC:2.6.1.51 | pyruvate + l-serine → l-alanine + hydroxypyruvate | cytosol | - | Agxt | -
BETALDHx: p-cumic alcohol:NAD+ oxidoreductase Glycine, serine and threonine metabolism EC:1.2.1.8 | h2o + NAD+ + betaine aldehyde ⇌ 2 H+ + NADH + glycine betaine | cytosol | 1.2.1.8 | Aldh7a1 or Aldh9a1 | -
r0553: p-Cumic alcohol:NADP+ oxidoreductase Glycine, serine and threonine metabolism EC:1.2.1.8 | h2o + NADP+ + betaine aldehyde ⇌ 2 H+ + NADPH + glycine betaine | cytosol | - | Aldh7a1 | -
GHMT2rm: glycine hydroxymethyltransferase, reversible, mitochondrial | 5,6,7,8-tetrahydrofolate + l-serine ⇌ glycine + h2o + 5,10-methylenetetrahydrofolate | mitochondrion | 2.1.2.1 | Shmt2 or Shmt1 | -
ALASm: 5-aminolevulinate synthase | glycine + H+ + succinyl-coa → CoA + co2 + 5-amino-4-oxopentanoate | mitochondrion | 2.3.1.37 | Alas2 or Alas1 | -
GCCam: glycine-cleavage complex (lipoylprotein), mitochondrial | glycine + H+ + lipoylprotein s2x ⇌ co2 + s aminomethyldihydrolipoylprotein ch6ns2x | mitochondrion | 1.4.4.2 | Gldc and (Gcsh or LOC100756550) | -
GCCbim: glycine-cleavage complex (lipoylprotein) irreversible, mitochondrial | 5,6,7,8-tetrahydrofolate + s aminomethyldihydrolipoylprotein ch6ns2x → ammonium + 5,10-methylenetetrahydrofolate + dihydrolipolprotein h2s2x | mitochondrion | 2.1.2.10 | Amt and (Gcsh or LOC100756550) | -
GCCcm: glycine-cleavage complex (lipoylprotein), mitochondrial | NAD+ + dihydrolipolprotein h2s2x ⇌ H+ + NADH + lipoylprotein s2x | mitochondrion | 1.8.1.4 | Dld or LOC100774281 | -
PGCD: phosphoglycerate dehydrogenase | NAD+ + 3-phospho-d-glycerate → H+ + NADH + 3-phosphohydroxypyruvate | cytosol | 1.1.1.95 | Phgdh | -
PSERT: phosphoserine transaminase | l-glutamate(1-) + 3-phosphohydroxypyruvate → 2-oxoglutarate + o-phospho-l-serine | cytosol | 2.6.1.52 | Psat1 | -
PSP_L: phosphoserine phosphatase (L-serine) | h2o + o-phospho-l-serine → phosphate + l-serine | cytosol | 3.1.3.3 | Psph | -
GHMT2r: glycine hydroxymethyltransferase, reversible | l-serine + 5,6,7,8-tetrahydrofolate ⇌ h2o + glycine + 5,10-methylenetetrahydrofolate | cytosol | 2.1.2.1 | Shmt1 | -
GCC2cm: dihydrolipoamide dehydrogenase | NAD+ + dihydrolipoamide c8h17nos2 ⇌ H+ + NADH + lipoamide c8h15nos2 | mitochondrion | 1.8.1, 1.8.1.4 | Dld and (Gcsh or LOC100756550) | -